Path2Models BMID000000141484: Phenylalanine, tyrosine and tryptophan biosynthesis
Organism: Sulfolobus acidocaldarius (strain ATCC 33909 / DSM 639 / JCM 8929 / NBRC 15157 / NCIMB 11770)
29 reactions and 38 genes.
The model assigns no subsystems; reactions are grouped by the KEGG pathway of their KEGG reaction, so a group may be only a fragment of its pathway. Arrows are two-way because the pipeline did not curate directions.

1. L-serine hydro-lyase [adding 1-C-(indol-3-yl)glycerol 3-phosphate; L-tryptophan and glyceraldehyde-3-phosphate-forming] (MNXR5139_i), EC 4.2.1.20
   H2O + D-glyceraldehyde 3-phosphate + L-tryptophan zwitterion <=> L-serine + (1S,2R)-1-C-(indol-3-yl)glycerol 3-phosphate(2-)  (intracellular)
   Genes: SACI_RS06800 or trpA or MetaCyc_GH9J_1399_MONOMER or MetaCyc_GH9J_1400_MONOMER

2. (1S,2R)-1-C-(indol-3-yl)glycerol 3-phosphate D-glyceraldehyde-3-phosphate-lyase (MNXR5141_i), EC 4.1.2.8, 4.2.1.20
   indole + D-glyceraldehyde 3-phosphate <=> (1S,2R)-1-C-(indol-3-yl)glycerol 3-phosphate(2-)  (intracellular)
   Genes: trpA or MetaCyc_GH9J_1399_MONOMER or MetaCyc_GH9J_1400_MONOMER

3. 1-(2-Carboxyphenylamino)-1-deoxy-D-ribulose-5-phosphate carboxy-lyase(cyclizing) (MNXR3091_i), EC 4.1.1.48
   H(+) + 1-(2-carboxylatophenylamino)-1-deoxy-D-ribulose 5-phosphate(3-) <=> CO(2) + H2O + (1S,2R)-1-C-(indol-3-yl)glycerol 3-phosphate(2-)  (intracellular)
   Genes: trpC or MetaCyc_GH9J_1402_MONOMER or MetaCyc_GH9J_1405_MONOMER

4. prephenate hydro-lyase (decarboxylating; phenylpyruvate-forming) (MNXR4404_i), EC 1.3.1.12, 4.2.1.51, 4.2.1.91
   H(+) + prephenate <=> CO(2) + H2O + keto-phenylpyruvate  (intracellular)
   Genes: SACI_RS03390 or MetaCyc_GH9J_701_MONOMER

5. L-arogenate hydro-lyase (decarboxylating; L-phenylalanine-forming) (MNXR8552_i), EC 4.2.1.51, 4.2.1.91
   H(+) + L-arogenate(1-) <=> CO(2) + H2O + L-phenylalanine  (intracellular)
   Genes: SACI_RS03390

6. Prephenate:NAD+ oxidoreductase(decarboxylating) (MNXR4402_i), EC 1.3.1.12, 1.3.1.43, 1.3.1.52
   prephenate + NAD(+) <=> NADH(2-) + CO(2) + 3-(4-hydroxyphenyl)pyruvate  (intracellular)
   Genes: SACI_RS00875

7. L-tyrosine:2-oxoglutarate aminotransferase (MNXR32524_i), EC 2.6.1.1, 2.6.1.5, 2.6.1.57, 2.6.1.9
   2-oxoglutarate + L-tyrosine zwitterion <=> 3-(4-hydroxyphenyl)pyruvate + L-glutamate  (intracellular)
   Genes: SACI_RS06835 or SACI_RS02200 or hisC

8. Prephenate:NADP+ oxidoreductase(decarboxylating) (MNXR4403_i), EC 1.3.1.13, 1.3.1.43
   CO(2) + 3-(4-hydroxyphenyl)pyruvate + NADPH <=> NADP(+) + prephenate  (intracellular)
   Genes: SACI_RS00875

9. Shikimate:NADP+ 3-oxidoreductase (MNXR55917_i), EC 1.1.1.25, 1.1.1.282
   H(+) + NADPH + 3-Dehydroshikimate <=> NADP(+) + shikimate  (intracellular)
   Genes: SACI_RS00890 or MetaCyc_GH9J_184_MONOMER

10. ATP:shikimate 3-phosphotransferase (MNXR4842_i), EC 2.7.1.71
   H(+) + 3-phosphoshikimate + ADP <=> ATP + shikimate  (intracellular)
   Genes: SACI_RS00900 or MetaCyc_GH9J_186_MONOMER

11. Shikimate:pyrroloquinoline-quinone 3-oxidoreductase (MNXR59365_i), EC 1.1.5.8, 1.1.99.25
   3-Dehydroshikimate + pyrroloquinoline quinol(3-) <=> pyrroloquinoline quinone + shikimate  (intracellular)
   Genes: SACI_RS00890

12. shikimate:NAD+ 3-oxidoreductase (MNXR56274_i), EC 1.1.1.-, 1.1.1.25, 1.1.1.282
   H(+) + NADH(2-) + 3-Dehydroshikimate <=> shikimate + NAD(+)  (intracellular)
   Genes: SACI_RS00890

13. L-phenylalanine:NAD+ oxidoreductase (deaminating) (MNXR7121_i), EC 1.4.1.20, 1.4.1.9
   H2O + NAD(+) + L-phenylalanine <=> H(+) + NADH(2-) + NH4(+) + keto-phenylpyruvate  (intracellular)
   Genes: SACI_RS02200 or SACI_RS06835 or hisC

14. chorismate pyruvate-lyase (amino-accepting; anthranilate-forming) (MNXR729_i), EC 4.1.3.27
   H(+) + anthranilate + H2O + pyruvate <=> NH4(+) + chorismate(2-)  (intracellular)
   Genes: SACI_RS06820 or SACI_RS06825

15. 5-O-(1-Carboxyvinyl)-3-phosphoshikimate phosphate-lyase (chorismate-forming) (MNXR1160_i), EC 4.2.3.5
   chorismate(2-) + phosphate <=> 5-O-(1-carboxylatovinyl)-3-phosphonatoshikimate  (intracellular)
   Genes: aroC or MetaCyc_GH9J_185_MONOMER

16. Phosphoenolpyruvate:3-phosphoshikimate 5-O-(1-carboxyvinyl)-transferase (MNXR4464_i), EC 2.5.1.19
   3-phosphoshikimate + phosphoenolpyruvate <=> 5-O-(1-carboxylatovinyl)-3-phosphonatoshikimate + phosphate  (intracellular)
   Genes: aroA or MetaCyc_GH9J_187_MONOMER

17. Chorismate pyruvate-lyase (amino-accepting) (MNXR32743_i), EC 4.1.3.27
   H(+) + anthranilate + pyruvate + L-glutamate <=> chorismate(2-) + L-glutamine zwitterion  (intracellular)
   Genes: SACI_RS06820 or SACI_RS06825 or MetaCyc_GH9J_1403_MONOMER or MetaCyc_GH9J_1404_MONOMER

18. Chorismate pyruvatemutase (MNXR1159_i), EC 5.4.99.5
   chorismate(2-) <=> prephenate  (intracellular)
   Genes: SACI_RS00875 or MetaCyc_GH9J_181_MONOMER

19. L-Phenylalanine:oxygen oxidoreductase (deaminating) (MNXR10200_i), EC 1.4.3.2
   H2O + dioxygen + L-phenylalanine <=> NH4(+) + keto-phenylpyruvate + hydrogen peroxide  (intracellular)
   Genes: SACI_RS02200 or SACI_RS06835 or hisC

20. L-Tyrosine:oxygen oxidoreductase (deaminating) (MNXR14134_i), EC 1.4.3.2
   H(+) + H2O + dioxygen + L-tyrosine zwitterion <=> H(+) + NH4(+) + 3-(4-hydroxyphenyl)pyruvate + hydrogen peroxide  (intracellular)
   Genes: SACI_RS02200 or SACI_RS06835 or hisC

21. L-tyrosine:pyruvate aminotransferase (MNXR18726_i), EC 2.6.1.58
   pyruvate + L-tyrosine zwitterion <=> 3-(4-hydroxyphenyl)pyruvate + L-alanine zwitterion  (intracellular)
   Genes: SACI_RS02200 or SACI_RS06835 or hisC

22. L-phenylalanine:pyruvate aminotransferase (MNXR8072_i), EC 2.6.1.58
   pyruvate + L-phenylalanine <=> keto-phenylpyruvate + L-alanine zwitterion  (intracellular)
   Genes: SACI_RS02200 or SACI_RS06835 or hisC

23. L-Phenylalanine:2-oxoglutarate aminotransferase (MNXR32168_i), EC 2.6.1.1, 2.6.1.24, 2.6.1.42, 2.6.1.5, 2.6.1.57, 2.6.1.58, 2.6.1.60, 2.6.1.7, 2.6.1.9
   2-oxoglutarate + L-phenylalanine <=> keto-phenylpyruvate + L-glutamate  (intracellular)
   Genes: SACI_RS02200 or hisC or SACI_RS06835 or MetaCyc_GH9J_247_MONOMER or MetaCyc_GH9J_1406_MONOMER or MetaCyc_GH9J_1806_MONOMER

24. L-serine hydro-lyase (adding indole; L-tryptophan-forming) (MNXR5140_i), EC 4.2.1.122, 4.2.1.20
   H2O + L-tryptophan zwitterion <=> indole + L-serine  (intracellular)
   Genes: SACI_RS06800 or trpA or MetaCyc_GH9J_1399_MONOMER or MetaCyc_GH9J_1400_MONOMER

25. Phosphoenolpyruvate:D-erythrose-4-phosphate C-(1-carboxyvinyl)transferase (phosphate hydrolysing, 2-carboxy-2-oxoethyl-forming) (MNXR1486_i), EC 2.5.1.54, 4.1.2.15
   H2O + D-erythrose 4-phosphate(2-) + phosphoenolpyruvate <=> 7-phospho-2-dehydro-3-deoxy-D-arabino-heptonate + phosphate  (intracellular)
   Genes: aroF or MetaCyc_GH9J_182_MONOMER

26. 2-Dehydro-3-deoxy-D-arabino-heptonate 7-phosphate phosphate-lyase (cyclyzing) (MNXR1594_i), EC 4.2.3.4, 4.6.1.3
   (-)-3-dehydroquinate + phosphate <=> 7-phospho-2-dehydro-3-deoxy-D-arabino-heptonate  (intracellular)
   Genes: aroB or MetaCyc_GH9J_183_MONOMER

27. N-(5-Phospho-D-ribosyl)anthranilate:pyrophosphate phosphoribosyl-transferase (MNXR55047_i), EC 2.4.2.18
   anthranilate + 5-phosphoribosyl diphosphate <=> diphosphate(3-) + N-(5-phosphonato-beta-D-ribosyl)anthranilate  (intracellular)
   Genes: trpD or MetaCyc_GH9J_1401_MONOMER

28. N-(5-Phospho-beta-D-ribosyl)anthranilate ketol-isomerase (MNXR4422_i), EC 5.3.1.24
   N-(5-phosphonato-beta-D-ribosyl)anthranilate <=> 1-(2-carboxylatophenylamino)-1-deoxy-D-ribulose 5-phosphate(3-)  (intracellular)
   Genes: SACI_RS06815

29. 3-Dehydroquinate hydro-lyase (MNXR55233_i), EC 4.2.1.10
   H2O + 3-Dehydroshikimate <=> (-)-3-dehydroquinate  (intracellular)
   Genes: SACI_RS00910 or MetaCyc_GH9J_188_MONOMER